miBC2022_Pumilibacter_muris_CLA_AA_M08-draft (thh32/MiMiC2): methylerythritol phosphate pathway II
Organism: an organism or community that the file does not name
13 reactions and 7 genes.

reaction | equation | compartment | EC | gene rule | PMID
rxn03907_c0: CTP: 2-C-Methyl-D-erythritol 4-phosphate cytidylyltransferase | CTP + 2-C-methyl-D-erythritol4-phosphate <=> PPi + 4--cytidine5-diphospho-2-C-methyl-D-erythritol | cytosol | 2.7.7.60 | NODE_5_length_212698_cov_356.816241_609_1700 | -
rxn03908_c0: ATP:4-(Cytidine 5'-diphospho)-2-C-methyl-D-erythritol 2-phosphotransferase | ATP + 4--cytidine5-diphospho-2-C-methyl-D-erythritol => H+ + ADP + 2-phospho-4--cytidine5-diphospho-2-C-methyl-D-erythritol | cytosol | 2.7.1.148 | - | -
rxn03910_c0: 2-Phospho-4-(cytidine 5'-diphospho)-2-C-methyl-D-erythritol CMP-lyase (cyclizing) | 2-phospho-4--cytidine5-diphospho-2-C-methyl-D-erythritol => CMP + 2-C-methyl-D-erythritol2-4-cyclodiphosphate | cytosol | 4.6.1.12 | NODE_5_length_212698_cov_356.816241_654_1700 | -
rxn06991_c0: (E)-4-hydroxy-3-methylbut-2-en-1-yl-diphosphate:protein-disulfide | 2-C-methyl-D-erythritol2-4-cyclodiphosphate + Protein dithiol => H2O + 1-Hydroxy-2-methyl-2-butenyl 4-diphosphate + Protein disulfide | cytosol | 1.17.7.1, 1.17.4.3 | NODE_1_length_542186_cov_348.989008_439072_438029 | -
rxn04113_c0: isopentenyl-diphosphate:NAD(P)+ oxidoreductase | H+ + NADPH + 1-Hydroxy-2-methyl-2-butenyl 4-diphosphate => H2O + NADP + Isopentenyldiphosphate | cytosol | 1.17.7.4, 1.17.1.2 | NODE_1_length_542186_cov_348.989008_393891_393094 | -
rxn00830_c0: Isopentenyl-diphosphate delta3-delta2-isomerase | Isopentenyldiphosphate <=> DMAPP | cytosol | 5.3.3.2 | - | -
rxn08352_c0: 1-hydroxy-2-methyl-2-(E)-butenyl 4-diphosphate reductase (dmpp) | H2O + NAD + DMAPP => H+ + NADH + 1-Hydroxy-2-methyl-2-butenyl 4-diphosphate | cytosol | 1.17.7.4, 1.17.1.2 | NODE_1_length_542186_cov_348.989008_393891_393094 | -
rxn04996_c0: dimethyallyl diphosphate:NADP+ oxidoreductase | H+ + NADPH + 1-Hydroxy-2-methyl-2-butenyl 4-diphosphate => H2O + NADP + DMAPP | cytosol | 1.17.7.4, 1.17.1.2 | NODE_1_length_542186_cov_348.989008_393891_393094 | -
rxn08756_c0: isopentenyl-diphosphate:NAD+ oxidoreductase | H+ + NADH + 1-Hydroxy-2-methyl-2-butenyl 4-diphosphate => H2O + NAD + Isopentenyldiphosphate | cytosol | 1.17.7.4, 1.17.1.2 | NODE_1_length_542186_cov_348.989008_393891_393094 | -
rxn26477_c0: (E)-4-hydroxy-3-methylbut-2-enyl-diphosphate synthase | 2 H+ + 2-C-methyl-D-erythritol2-4-cyclodiphosphate + 2 Reducedferredoxin => H2O + 1-Hydroxy-2-methyl-2-butenyl 4-diphosphate + 2 Oxidizedferredoxin | cytosol | 1.17.7.3 | NODE_1_length_542186_cov_348.989008_439072_438062 | -
rxn03909_c0: 1-Deoxy-D-xylulose-5-phosphate pyruvate-lyase (carboxylating) | Pyruvate + H+ + Glyceraldehyde3-phosphate => CO2 + 1-deoxy-D-xylulose5-phosphate | cytosol | 2.2.1.7, 4.1.3.37 | NODE_1_length_542186_cov_348.989008_417155_415350 | -
rxn03958_c0: 1-Deoxy-D-xylulose-5-phosphate isomeroreductase | NADP + 2-C-methyl-D-erythritol4-phosphate <=> H+ + NADPH + 1-deoxy-D-xylulose5-phosphate | cytosol | 1.1.1.267 | NODE_1_length_542186_cov_348.989008_441287_440208 | -
rxn13773_c0: Isopentenyl phosphate isomerase | Isopentenyl phosphate <=> DMAP | cytosol | 5.3.3.2 | - | -